Path2Models BMID000000141989: Taurine and hypotaurine metabolism
Organism: Methanosarcina acetivorans (strain ATCC 35395 / DSM 2834 / JCM 12185 / C2A)
6 reactions and 11 genes.
The model assigns no subsystems; reactions are grouped by the KEGG pathway of their KEGG reaction, so a group may be only a fragment of its pathway. Arrows are two-way because the pipeline did not curate directions.

reaction | equation | compartment | EC | gene rule | PMID
MNXR32818_i: L-glutamate:NAD+ oxidoreductase (deaminating) | H2O + NAD(+) + L-glutamate <=> H(+) + NADH(2-) + NH4(+) + 2-oxoglutarate | intracellular | 1.4.1.2, 1.4.1.3, 1.4.1.4 | MA_RS16565 or MA_RS03340 or MA_RS07185 or MA_RS09470 or gltA | -
MNXR621_i: L-Alanine:NAD+ oxidoreductase (deaminating) | H2O + L-alanine zwitterion + NAD(+) <=> H(+) + NADH(2-) + NH4(+) + pyruvate | intracellular | 1.4.1.1 | MetaCyc_GI2O_3287_MONOMER | -
MNXR4502_i: acetyl-CoA:phosphate acetyltransferase | CoA + acetyl phosphate(2-) <=> acetyl-CoA(4-) + phosphate | intracellular | 2.3.1.8 | pta or MetaCyc_GI2O_3650_MONOMER | -
MNXR3211_i: 3-Sulfo-L-alanine carboxy-lyase (taurine-forming) | H(+) + L-cysteate(1-) <=> CO(2) + taurine | intracellular | 4.1.1.-, 4.1.1.15, 4.1.1.29 | gad | -
MNXR215_i: 3-Sulfino-L-alanine carboxy-lyase | H(+) + 3-sulfino-L-alanine <=> CO(2) + hypotaurine zwitterion | intracellular | 4.1.1.15, 4.1.1.29 | gad | -
MNXR390_i: ATP:acetate phosphotransferase | acetyl phosphate(2-) + ADP <=> acetate + ATP | intracellular | 2.7.2.1, 2.7.2.15 | MA_RS18805 or MetaCyc_GI2O_3649_MONOMER | -